seed:Serine Biosynthesis/Glycine to Serine in Escherichia coli K-12
Subsystem of Escherichia coli str. K-12 substr. MG1655 (brsynth/rpExtractSink), a genome-scale metabolic model of Escherichia coli K-12. It holds 3 reactions and 3 genes.
The model file names no subsystems; reactions are grouped by the subsystem or pathway that their identifiers have in BiGG, VMH, KEGG or MetaCyc, so a group may be only a fragment of its pathway.

1. RB032AF38, EC 2.6.1.52
   3-phosphonooxypyruvate + L-glutamate -> 2-oxoglutarate + O-phospho-L-serine  (cytoplasm)
   Genes: SERC_ECOLI

2. RD5D4BE96, EC 3.1.3.3
   H2O + O-phospho-L-serine -> L-serine + phosphate  (cytoplasm)
   Genes: SERB_ECOLI

3. RCF166331, EC 3.1.3.3
   H2O + O-phospho-L-serine -> L-serine + phosphate  (periplasmic space)
   Genes: APHA_ECOLI

Genes: SERC_ECOLI, APHA_ECOLI, SERB_ECOLI